One subsystem of Shewanella_frigidimarina_NCIMB_400_SEED_model (yw595/SEED), a genome-scale metabolic model of Shewanella frigidimarina NCIMB 400: 20 reactions and 17 genes.

- H2S2O3 + O-Acetyl-L-homoserine + trdrd <-> Acetate + Sulfite + Homocysteine + trdox in the cytosol. O-Acetyl-L-homoserine acetate-lyase (adding methanethiol) (EC 2.5.1.49), encoded by peg.3031.
- L-Cysteine + O-Acetyl-L-homoserine <-> Acetate + Cystathionine in the cytosol. O-Acetyl-L-homoserine succinate-lyase (adding cysteine) (EC 2.5.1.49), encoded by peg.3381.
- H2S2O3 + O-Acetyl-L-serine + trdrd <-> Acetate + Sulfite + L-Cysteine + trdox in the cytosol. cysteine synthase (Thiosulfate) (EC 4.2.99.8), encoded by peg.2373.
- Succinate + Cystathionine <-> L-Cysteine + O-Succinyl-L-homoserine in the cytosol. O-Succinyl-L-homoserine succinate-lyase (adding cysteine) (EC 4.2.99.9), encoded by peg.3381.
- H2O + O-Succinyl-L-homoserine -> NH3 + Succinate + H+ + 2-Oxobutyrate in the cytosol. O-Succinyl-L-homoserine succinate-lyase (adding cysteine) (EC 2.5.1.48), encoded by peg.3381.
- H2S + O-Succinyl-L-homoserine <-> Succinate + H+ + Homocysteine in the cytosol. O-Succinyl-L-homoserine succinate-lyase (adding cysteine) (EC 2.5.1.48), encoded by peg.3031.
- Homocysteine + 5-Methyltetrahydropteroyltri-L-glutamate <-> L-Methionine + Tetrahydropteroyltri-L-glutamate in the cytosol. 5-Methyltetrahydropteroyltri-L-glutamate:L-homocysteine (EC 2.1.1.14), encoded by (peg.3406) or (peg.786 and peg.787).
- H2O + ATP + L-Methionine -> Phosphate + PPi + S-Adenosyl-L-methionine in the cytosol. ATP:L-methione S-adenosyltransferase (EC 2.5.1.6), encoded by peg.614.
- Homocysteine + 5-Methyltetrahydrofolate <-> L-Methionine + Tetrahydrofolate in the cytosol. 5-Methyltetrahydrofolate:L-homocysteine S-methyltransferase (EC 2.1.1.14), encoded by peg.830.
- S-Ribosylhomocysteine <-> Homocysteine + 4-5-dihydroxy-2-3-pentanedione in the cytosol. S-(5-deoxy-D-ribos-5-yl)-L-homocysteine homocysteine-lyase (EC 4.4.1.21), encoded by peg.904.
- H2O + Cystathionine -> NH3 + Pyruvate + Homocysteine in the cytosol. Cystathionine L-homocysteine-lyase (deaminating) (EC 4.4.1.8), encoded by peg.1564.
- NAD + 5-Methyltetrahydrofolate <-> NADH + H+ + 5-10-Methylenetetrahydrofolate in the cytosol. 5-methyltetrahydrofolate:NAD+ oxidoreductase (EC 1.5.1.20), encoded by peg.3378.
- NADP + 5-Methyltetrahydrofolate <-> NADPH + H+ + 5-10-Methylenetetrahydrofolate in the cytosol. 5-methyltetrahydrofolate:NADP+ oxidoreductase (EC 1.5.1.20), encoded by peg.3378.
- NADP + L-Homoserine <-> NADPH + H+ + L-Aspartate4-semialdehyde in the cytosol. L-Homoserine:NADP+ oxidoreductase (EC 1.1.1.3), encoded by (peg.2789) or (peg.3380).
- H2S + O-Acetyl-L-homoserine -> Acetate + H+ + Homocysteine in the cytosol. O-Acetyl-L-homoserine acetate-lyase (adding methanethiol) (EC 2.5.1.49), encoded by peg.3031.
- Acetyl-CoA + L-Serine -> CoA + O-Acetyl-L-serine in the cytosol. serine O-acetyltransferase (EC 2.3.1.30), encoded by peg.2333.
- H2S + O-Acetyl-L-serine -> Acetate + H+ + L-Cysteine in the cytosol. O3-Acetyl-L-serine acetate-lyase (adding hydrogen sulfide) (EC 2.5.1.65), encoded by peg.2373.
- ATP + L-Homoserine <-> ADP + O-Phospho-L-homoserine in the cytosol. ATP:L-homoserine O-phosphotransferase (EC 2.7.1.39), encoded by peg.2788.
- H2O + S-Adenosyl-homocysteine <-> Adenine + S-Ribosylhomocysteine in the cytosol. S-Adenosyl-L-homocysteine homocysteinylribohydrolase (EC 3.2.2.9), encoded by peg.2847.
- Succinyl-CoA + L-Homoserine -> CoA + O-Succinyl-L-homoserine in the cytosol. Succinyl-CoA:L-homoserine O-succinyltransferase (EC 2.3.1.46), encoded by peg.1287.

Subsystem: Methionine Biosynthesis